Tryptophan metabolism in Parabacteroides sp. ASF519
Subsystem of Parabacteroides_sp__ASF519_SEED_model (gregmedlock/bagm), a genome-scale metabolic model of Parabacteroides sp. ASF519. It holds 3 reactions and 2 genes.
The model file names no subsystems; reactions are grouped by the subsystem or pathway that their identifiers have in BiGG, VMH, KEGG or MetaCyc, so a group may be only a fragment of its pathway.

- H2O + NADP + 5-(2'-Formylethyl)-4,6-dihydroxypicolinate <=> NADPH + 2 H+ + 5-(2'-Carboxyethyl)-4,6-dihydroxypicolinate in the cytosol_0. rxn03366 (EC 1.2.1.-), encoded by fig|1235803.3.peg.1535.
- H2O + NAD + 5-(2'-Formylethyl)-4,6-dihydroxypicolinate <=> NADH + 2 H+ + 5-(2'-Carboxyethyl)-4,6-dihydroxypicolinate in the cytosol_0. rxn03365 (EC 1.2.1.-), encoded by fig|1235803.3.peg.1535.
- NAD + CoA + H+ + 2-Oxoadipate <=> NADH + CO2 + Glutaryl-CoA in the cytosol_0. 2 oxoadipate dehydrogenase complex (EC 1.2.4.2, 1.8.1.4, 2.3.1.61), encoded by fig|1235803.3.peg.5178.

Genes: fig|1235803.3.peg.1535, fig|1235803.3.peg.5178